De Novo Triacylglycerol Biosynthesis TG(15:0/18:1(11Z)/18:0) (SMP0132364)

Organism: Mus musculus
Category: Metabolite Pathway / Metabolic

Description
A triglyceride (TG, triacylglycerol, TAG, or triacylglyceride) is an ester derived from glycerol and three fatty acids. Triglycerides are the main constituents of body fat in humans and other animals, as well as vegetable fat. They are also present in the blood to enable the bidirectional transference of adipose fat and blood glucose from the liver, and are a major component of human skin oils. (Wikipedia) De novo biosynthesis of triglycerides is also known as the phosphatidic acid pathway, and it is mainly associated with the liver and adipose tissue. All membrane-localized enzymes are coloured dark green in the image. First, dihydroxyacetone phosphate (or glycerone phosphate) from glycolysis is used by the cytosolic enzyme glycerol-3-phosphate dehydrogenase [NAD(+)] to synthesize sn-glycerol 3-phosphate. Second, the mitochondrial outer membrane enzyme glycerol-3-phosphate acyltransferase esterifies an acyl-group to the sn-1 position of sn-glycerol 3-phosphate to form 1-acyl-sn-glycerol 3-phosphate (lysophosphatidic acid or LPA). The next three steps are localized to the endoplasmic reticulum membrane. The enzyme 1-acyl-sn-glycerol-3-phosphate acyltransferase converts LPA into phosphatidic acid (1,2-diacyl-sn-glycerol 3-phosphate) by esterifying an acyl-group to the sn-2 position of the glycerol backbone. Next, magnesium-dependent phosphatidate phosphatase catalyzes the conversion of phosphatidic acid into diacylglycerol. Last, the enzyme diacylglycerol O-acyltransferase synthesizes triacylglycerol from diacylglycerol and a fatty acyl-CoA.

Proteins
Glycerol-3-phosphate dehydrogenase [NAD(+)], cytoplasmic (Gpd1, P13707)

Metabolites
cis-Vaccenoyl-CoA; Coenzyme A; DG(15:0/18:1(11Z)/0:0); Dihydroxyacetone phosphate; Glycerol 3-phosphate; Hydrogen Ion; LysoPA(15:0/0:0); NAD; NADH; PA(15:0/18:1(11Z)); Pentadecanoyl-CoA; Phosphate; Stearoyl-CoA; TG(15:0/18:1(11Z)/18:0); Water

Reactions among these elements
1. Dihydroxyacetone phosphate + NADH => Glycerol 3-phosphate + NAD; enzyme: Glycerol-3-phosphate dehydrogenase [NAD(+)], cytoplasmic (Gpd1)
2. Pentadecanoyl-CoA + Glycerol 3-phosphate => Coenzyme A + LysoPA(15:0/0:0); enzyme: Glycerol-3-phosphate acyltransferase (Gpam), glycerol-3-phosphate acyltransferase
3. LysoPA(15:0/0:0) + cis-Vaccenoyl-CoA => Coenzyme A + PA(15:0/18:1(11Z)); enzyme: 1-Acyl-sn-glycerol-3-phosphate acyltransferase (Agpat2)
4. PA(15:0/18:1(11Z)) + Water => DG(15:0/18:1(11Z)/0:0) + Phosphate; enzyme: Phosphatidate phosphatase (Lpin1)
5. DG(15:0/18:1(11Z)/0:0) + Stearoyl-CoA => TG(15:0/18:1(11Z)/18:0) + Coenzyme A; enzyme: Diacylglycerol O-acyltransferase

References
PMID 3027100, PMID 3755721, PMID 3015943, PMID 1721057, PMID 16682971, PMID 16141072, PMID 9299423, PMID 14656967, PMID 15367102, PMID 11792863, PMID 11138012, PMID 9789033